Transport reactions in Homo sapiens (part 14 of 14)
Subsystem of ecModel (SysBioChalmers/EnzymeConstrained_humanModels), a genome-scale metabolic model of Homo sapiens. It holds 3361 reactions and 357 genes.

3137. Transport of 1-Arachidonoyl-Sn-Glycero-3-Phosphoethanolamine, Vescicular, EC 3.6.3.44, 3.6.3.1
   1-Arachidonoyl-Sn-Glycero-3-Phosphoethanolamine [extracellular] → 1-Arachidonoyl-Sn-Glycero-3-Phosphoethanolamine [cytosol]

3138. Transport of 1-Arachidonoyl-Sn-Glycero-3-Phosphoethanolamine (arm)
   ATP + H2O + 1-Arachidonoyl-Sn-Glycero-3-Phosphoethanolamine → pmet_PEAR_HSABCt  (cytosol)
   Genes: ATP11A or ATP11C

3139. Transport of 1-Arachidonoyl-Sn-Glycero-3-Phosphoethanolamine (No1)
   2.1786e-06 prot_P98196 [extracellular] + pmet_PEAR_HSABCt [cytosol] → ADP [cytosol] + H+ [cytosol] + Pi [cytosol] + 1-Arachidonoyl-Sn-Glycero-3-Phosphoethanolamine [extracellular]
   Genes: ATP11A

3140. Transport of 1-Arachidonoyl-Sn-Glycero-3-Phosphoethanolamine (No2)
   2.1786e-06 prot_Q8NB49 [extracellular] + pmet_PEAR_HSABCt [cytosol] → ADP [cytosol] + H+ [cytosol] + Pi [cytosol] + 1-Arachidonoyl-Sn-Glycero-3-Phosphoethanolamine [extracellular]
   Genes: ATP11C

3141. Transport of 1-Dihomo-Linolenoylglycerophosphoethanolamine (20:3, Delta 8, 11, 14), Vescicular, EC 3.6.3.44, 3.6.3.1
   1-Dihomo-Linolenoylglycerophosphoethanolamine (20:3, Delta 8, 11, 14) [extracellular] → 1-Dihomo-Linolenoylglycerophosphoethanolamine (20:3, Delta 8, 11, 14) [cytosol]

3142. Transport of 1-Dihomo-Linolenoylglycerophosphoethanolamine (20:3, Delta 8, 11, 14) (arm)
   ATP + H2O + 1-Dihomo-Linolenoylglycerophosphoethanolamine (20:3, Delta 8, 11, 14) → pmet_PEDH203_HSABCt  (cytosol)
   Genes: ATP11A or ATP11C

3143. Transport of 1-Dihomo-Linolenoylglycerophosphoethanolamine (20:3, Delta 8, 11, 14) (No1)
   2.1786e-06 prot_P98196 [extracellular] + pmet_PEDH203_HSABCt [cytosol] → ADP [cytosol] + H+ [cytosol] + Pi [cytosol] + 1-Dihomo-Linolenoylglycerophosphoethanolamine (20:3, Delta 8, 11, 14) [extracellular]
   Genes: ATP11A

3144. Transport of 1-Dihomo-Linolenoylglycerophosphoethanolamine (20:3, Delta 8, 11, 14) (No2)
   2.1786e-06 prot_Q8NB49 [extracellular] + pmet_PEDH203_HSABCt [cytosol] → ADP [cytosol] + H+ [cytosol] + Pi [cytosol] + 1-Dihomo-Linolenoylglycerophosphoethanolamine (20:3, Delta 8, 11, 14) [extracellular]
   Genes: ATP11C

3145. Transport of 1-Linoleoylglycerophosphoethanolamine (Delta 9, 12), Vescicular, EC 3.6.3.44, 3.6.3.1
   1-Linoleoylglycerophosphoethanolamine (Delta 9,12) [extracellular] → 1-Linoleoylglycerophosphoethanolamine (Delta 9,12) [cytosol]

3146. Transport of 1-Linoleoylglycerophosphoethanolamine (Delta 9, 12) (arm)
   ATP + H2O + 1-Linoleoylglycerophosphoethanolamine (Delta 9,12) → pmet_PELINL_HSABCt  (cytosol)
   Genes: ATP11A or ATP11C

3147. Transport of 1-Linoleoylglycerophosphoethanolamine (Delta 9, 12) (No1)
   2.1786e-06 prot_P98196 [extracellular] + pmet_PELINL_HSABCt [cytosol] → ADP [cytosol] + H+ [cytosol] + Pi [cytosol] + 1-Linoleoylglycerophosphoethanolamine (Delta 9,12) [extracellular]
   Genes: ATP11A

3148. Transport of 1-Linoleoylglycerophosphoethanolamine (Delta 9, 12) (No2)
   2.1786e-06 prot_Q8NB49 [extracellular] + pmet_PELINL_HSABCt [cytosol] → ADP [cytosol] + H+ [cytosol] + Pi [cytosol] + 1-Linoleoylglycerophosphoethanolamine (Delta 9,12) [extracellular]
   Genes: ATP11C

3149. Transport of 1-Oleoylglycerophosphoethanolamine (Delta 9), Vescicular, EC 3.6.3.1
   1-Oleoylglycerophosphoethanolamine (Delta 9) [extracellular] → 1-Oleoylglycerophosphoethanolamine (Delta 9) [cytosol]

3150. Transport of 1-Oleoylglycerophosphoethanolamine (Delta 9) (arm)
   ATP + H2O + 1-Oleoylglycerophosphoethanolamine (Delta 9) → pmet_PEOLE_HSABCt  (cytosol)
   Genes: ATP11A or ATP11C

3151. Transport of 1-Oleoylglycerophosphoethanolamine (Delta 9) (No1)
   2.1786e-06 prot_P98196 [extracellular] + pmet_PEOLE_HSABCt [cytosol] → ADP [cytosol] + H+ [cytosol] + Pi [cytosol] + 1-Oleoylglycerophosphoethanolamine (Delta 9) [extracellular]
   Genes: ATP11A

3152. Transport of 1-Oleoylglycerophosphoethanolamine (Delta 9) (No2)
   2.1786e-06 prot_Q8NB49 [extracellular] + pmet_PEOLE_HSABCt [cytosol] → ADP [cytosol] + H+ [cytosol] + Pi [cytosol] + 1-Oleoylglycerophosphoethanolamine (Delta 9) [extracellular]
   Genes: ATP11C

3153. Transport of 1-Palmitoylglycerophosphoethanolamine, Vescicular, EC 3.6.3.1
   1-Palmitoylglycerophosphoethanolamine [extracellular] → 1-Palmitoylglycerophosphoethanolamine [cytosol]

3154. Transport of 1-Palmitoylglycerophosphoethanolamine (arm)
   ATP + H2O + 1-Palmitoylglycerophosphoethanolamine → pmet_PELPALM_HSABCt  (cytosol)
   Genes: ATP11A or ATP11C

3155. Transport of 1-Palmitoylglycerophosphoethanolamine (No1)
   2.1786e-06 prot_P98196 [extracellular] + pmet_PELPALM_HSABCt [cytosol] → ADP [cytosol] + H+ [cytosol] + Pi [cytosol] + 1-Palmitoylglycerophosphoethanolamine [extracellular]
   Genes: ATP11A

3156. Transport of 1-Palmitoylglycerophosphoethanolamine (No2)
   2.1786e-06 prot_Q8NB49 [extracellular] + pmet_PELPALM_HSABCt [cytosol] → ADP [cytosol] + H+ [cytosol] + Pi [cytosol] + 1-Palmitoylglycerophosphoethanolamine [extracellular]
   Genes: ATP11C

3157. Transport of 1-Stearoylglycerophosphoethanolamine, Vescicular, EC 3.6.3.1
   1-Stearoylglycerophosphoethanolamine [extracellular] → 1-Stearoylglycerophosphoethanolamine [cytosol]

3158. Transport of 1-Stearoylglycerophosphoethanolamine (arm)
   ATP + H2O + 1-Stearoylglycerophosphoethanolamine → pmet_PESTE_HSABCt  (cytosol)
   Genes: ATP11A or ATP11C

3159. Transport of 1-Stearoylglycerophosphoethanolamine (No1)
   2.1786e-06 prot_P98196 [extracellular] + pmet_PESTE_HSABCt [cytosol] → ADP [cytosol] + H+ [cytosol] + Pi [cytosol] + 1-Stearoylglycerophosphoethanolamine [extracellular]
   Genes: ATP11A

3160. Transport of 1-Stearoylglycerophosphoethanolamine (No2)
   2.1786e-06 prot_Q8NB49 [extracellular] + pmet_PESTE_HSABCt [cytosol] → ADP [cytosol] + H+ [cytosol] + Pi [cytosol] + 1-Stearoylglycerophosphoethanolamine [extracellular]
   Genes: ATP11C

3161. Transport of Sphingomyelin (D18:0/24:1), Active Transport, EC 3.6.3.44
   ATP [cytosol] + H2O [cytosol] + Sm (D18:0/24:1), Sphingomyelin [cytosol] → ADP [cytosol] + H+ [cytosol] + Pi [cytosol] + Sm (D18:0/24:1), Sphingomyelin [extracellular]
   Genes: ABCC1

3162. Transport of Sphingomyelin (D18:0/24:1) Vescicular Transport, EC 3.6.3.1
   Sm (D18:0/24:1), Sphingomyelin [extracellular] → Sm (D18:0/24:1), Sphingomyelin [cytosol]

3163. Transport of Sphingomyelin (D18:1/14:0), Active Transport, EC 3.6.3.44
   ATP [cytosol] + H2O [cytosol] + Sm (D18:1/14:0), Sphingomyelin [cytosol] → ADP [cytosol] + H+ [cytosol] + Pi [cytosol] + Sm (D18:1/14:0), Sphingomyelin [extracellular]
   Genes: ABCC1

3164. Transport of Sphingomyelin (D18:1/14:0), Vescicular Transport, EC 3.6.3.1
   Sm (D18:1/14:0), Sphingomyelin [extracellular] → Sm (D18:1/14:0), Sphingomyelin [cytosol]

3165. Transport of Sphingomyelin (D18:1/15:0), Active Transport, EC 3.6.3.44
   ATP [cytosol] + H2O [cytosol] + Sm (D18:1/15:0), Sphingomyelin [cytosol] → ADP [cytosol] + H+ [cytosol] + Pi [cytosol] + Sm (D18:1/15:0), Sphingomyelin [extracellular]
   Genes: ABCC1

3166. Transport of Sphingomyelin (D18:1/15:0), Vescicular Transport, EC 3.6.3.1
   Sm (D18:1/15:0), Sphingomyelin [extracellular] → Sm (D18:1/15:0), Sphingomyelin [cytosol]

3167. Transport of Sphingomyelin (D18:1/16:0), Active Transport, EC 3.6.3.44
   ATP [cytosol] + H2O [cytosol] + Sm (D18:1/16:0), Sphingomyelin [cytosol] → ADP [cytosol] + H+ [cytosol] + Pi [cytosol] + Sm (D18:1/16:0), Sphingomyelin [extracellular]
   Genes: ABCC1

3168. Transport of Sphingomyelin (D18:1/16:0), Vescicular Transport, EC 3.6.3.1
   Sm (D18:1/16:0), Sphingomyelin [extracellular] → Sm (D18:1/16:0), Sphingomyelin [cytosol]

3169. Transport of Sphingomyelin (D18:1/16:1), Active Transport, EC 3.6.3.44
   ATP [cytosol] + H2O [cytosol] + Sm (D18:1/16:1), Sphingomyelin [cytosol] → ADP [cytosol] + H+ [cytosol] + Pi [cytosol] + Sm (D18:1/16:1), Sphingomyelin [extracellular]
   Genes: ABCC1

3170. Transport of Sphingomyelin (D18:1/16:1), Vescicular Transport, EC 3.6.3.1
   Sm (D18:1/16:1), Sphingomyelin [extracellular] → Sm (D18:1/16:1), Sphingomyelin [cytosol]

3171. Transport of Sphingomyelin (D18:1/17:0), Active, EC 3.6.3.44
   ATP [cytosol] + H2O [cytosol] + Sm (D18:1/17:0), Sphingomyelin [cytosol] → ADP [cytosol] + H+ [cytosol] + Pi [cytosol] + Sm (D18:1/17:0), Sphingomyelin [extracellular]
   Genes: ABCC1

3172. Transport of Sphingomyelin (D18:1/17:0), Vescicular, EC 3.6.3.1
   Sm (D18:1/17:0), Sphingomyelin [extracellular] → Sm (D18:1/17:0), Sphingomyelin [cytosol]

3173. Transport of Sphingomyelin (D18:1/18:0), Active, EC 3.6.3.44
   ATP [cytosol] + H2O [cytosol] + Sm (D18:1/18:0), Sphingomyelin [cytosol] → ADP [cytosol] + H+ [cytosol] + Pi [cytosol] + Sm (D18:1/18:0), Sphingomyelin [extracellular]
   Genes: ABCC1

3174. Transport of Sphingomyelin (D18:1/18:0), Vescicular
   Sm (D18:1/18:0), Sphingomyelin [extracellular] → Sm (D18:1/18:0), Sphingomyelin [cytosol]

3175. Transport of Sphingomyelin (D18:1/18:1), Active, EC 3.6.3.44
   ATP [cytosol] + H2O [cytosol] + Sm (D18:1/18:1), Sphingomyelin [cytosol] → ADP [cytosol] + H+ [cytosol] + Pi [cytosol] + Sm (D18:1/18:1), Sphingomyelin [extracellular]
   Genes: ABCC1

3176. Transport of Sphingomyelin (D18:1/18:1), Vescicular
   Sm (D18:1/18:1), Sphingomyelin [extracellular] → Sm (D18:1/18:1), Sphingomyelin [cytosol]

3177. Transport of Sphingomyelin (D18:1/20:0), Active, EC 3.6.3.44
   ATP [cytosol] + H2O [cytosol] + Sm (D18:1/20:0), Sphingomyelin [cytosol] → ADP [cytosol] + H+ [cytosol] + Pi [cytosol] + Sm (D18:1/20:0), Sphingomyelin [extracellular]
   Genes: ABCC1

3178. Transport of Sphingomyelin (D18:1/20:0), Vescicular
   Sm (D18:1/20:0), Sphingomyelin [extracellular] → Sm (D18:1/20:0), Sphingomyelin [cytosol]

3179. Transport of Sphingomyelin (D18:1/20:1), Active, EC 3.6.3.44
   ATP [cytosol] + H2O [cytosol] + Sm (D18:1/20:1), Sphingomyelin [cytosol] → ADP [cytosol] + H+ [cytosol] + Pi [cytosol] + Sm (D18:1/20:1), Sphingomyelin [extracellular]
   Genes: ABCC1

3180. Transport of Sphingomyelin (D18:1/20:1), Vescicular
   Sm (D18:1/20:1), Sphingomyelin [extracellular] → Sm (D18:1/20:1), Sphingomyelin [cytosol]

3181. Transport of Sphingomyelin (D18:1/21:0), Active, EC 3.6.3.44
   ATP [cytosol] + H2O [cytosol] + Sm (D18:1/21:0), Sphingomyelin [cytosol] → ADP [cytosol] + H+ [cytosol] + Pi [cytosol] + Sm (D18:1/21:0), Sphingomyelin [extracellular]
   Genes: ABCC1

3182. Transport of Sphingomyelin (D18:1/21:0), Vescicular
   Sm (D18:1/21:0), Sphingomyelin [extracellular] → Sm (D18:1/21:0), Sphingomyelin [cytosol]

3183. Transport of Sphingomyelin (D18:1/22:0), Active Transport, EC 3.6.3.44
   ATP [cytosol] + H2O [cytosol] + Sm (D18:1/22:0), Sphingomyelin [cytosol] → ADP [cytosol] + H+ [cytosol] + Pi [cytosol] + Sm (D18:1/22:0), Sphingomyelin [extracellular]
   Genes: ABCC1

3184. Transport of Sphingomyelin (D18:1/22:0), Vescicular Transport
   Sm (D18:1/22:0), Sphingomyelin [extracellular] → Sm (D18:1/22:0), Sphingomyelin [cytosol]

3185. Transport of Sphingomyelin (D18:1/22:1), Active, EC 3.6.3.44
   ATP [cytosol] + H2O [cytosol] + Sm (D18:1/22:1), Sphingomyelin [cytosol] → ADP [cytosol] + H+ [cytosol] + Pi [cytosol] + Sm (D18:1/22:1), Sphingomyelin [extracellular]
   Genes: ABCC1

3186. Transport of Sphingomyelin (D18:1/22:1), Vescicular
   Sm (D18:1/22:1), Sphingomyelin [extracellular] → Sm (D18:1/22:1), Sphingomyelin [cytosol]

3187. Transport of Sphingomyelin (D18:1/23:0), Active, EC 3.6.3.44
   ATP [cytosol] + H2O [cytosol] + Sm (D18:1/23:0), Sphingomyelin [cytosol] → ADP [cytosol] + H+ [cytosol] + Pi [cytosol] + Sm (D18:1/23:0), Sphingomyelin [extracellular]
   Genes: ABCC1

3188. Transport of Sphingomyelin (D18:1/23:0), Vescicular
   Sm (D18:1/23:0), Sphingomyelin [extracellular] → Sm (D18:1/23:0), Sphingomyelin [cytosol]

3189. Transport of Sphingomyelin (D18:0/24:0), Active Transport, EC 3.6.3.44
   ATP [cytosol] + H2O [cytosol] + Sm (D18:0/24:0), Sphingomyelin [cytosol] → ADP [cytosol] + H+ [cytosol] + Pi [cytosol] + Sm (D18:0/24:0), Sphingomyelin [extracellular]
   Genes: ABCC1

3190. Transport of Sphingomyelin (D18:0/24:0), Vescicular Transport
   Sm (D18:0/24:0), Sphingomyelin [extracellular] → Sm (D18:0/24:0), Sphingomyelin [cytosol]

3191. Transport of Sphingomyelin (D18:0/25:0), Active Transport, EC 3.6.3.44
   ATP [cytosol] + H2O [cytosol] + Sm (D18:0/25:0), Sphingomyelin [cytosol] → ADP [cytosol] + H+ [cytosol] + Pi [cytosol] + Sm (D18:0/25:0), Sphingomyelin [extracellular]
   Genes: ABCC1

3192. Transport of Sphingomyelin (D18:0/25:0), Vescicular Transport
   Sm (D18:0/25:0), Sphingomyelin [extracellular] → Sm (D18:0/25:0), Sphingomyelin [cytosol]

3193. Transport by Glut-5 Transporter into Extracellular Space
   D-glucarate [extracellular] → D-glucarate [cytosol]
   Genes: SLC2A5

3194. Transport by Glut-5 Transporter into Extracellular Space (reversible)
   D-glucarate [cytosol] → D-glucarate [extracellular]
   Genes: SLC2A5

3195. 2-Hydroxyphenylacetate Proton Symport, Cytosol, EC 3.6.3.44
   2-hydroxyphenylacetate [cytosol] + H+ [cytosol] → H+ [extracellular] + 2-hydroxyphenylacetate [extracellular]
   Genes: SLC16A1

3196. 2-Hydroxyphenylacetate Proton Symport, Cytosol (reversible), EC 3.6.3.44
   H+ [extracellular] + 2-hydroxyphenylacetate [extracellular] → 2-hydroxyphenylacetate [cytosol] + H+ [cytosol]
   Genes: SLC16A1

3197. Tyraminium Proton Symport, Cytosol, EC 3.6.3.44
   H+ [cytosol] + tyramine [cytosol] → H+ [extracellular] + tyramine [extracellular]
   Genes: SLC29A4

3198. Tyraminium Proton Symport, Cytosol (reversible), EC 3.6.3.44
   H+ [extracellular] + tyramine [extracellular] → H+ [cytosol] + tyramine [cytosol]
   Genes: SLC29A4

3199. Tryptaminium Transport, Cytosol
   H+ [cytosol] + tryptamine [cytosol] → H+ [extracellular] + tryptamine [extracellular]
   Genes: SLC29A4

3200. Tryptaminium Transport, Cytosol (reversible)
   H+ [extracellular] + tryptamine [extracellular] → H+ [cytosol] + tryptamine [cytosol]
   Genes: SLC29A4

3201. Transport by Pmat Transporter into Extracellular Space, EC 3.6.3.44
   H+ [cytosol] + N-methylsalsolinol [cytosol] → H+ [extracellular] + N-methylsalsolinol [extracellular]
   Genes: SLC29A4

3202. Transport by Pmat Transporter into Extracellular Space (reversible), EC 3.6.3.44
   H+ [extracellular] + N-methylsalsolinol [extracellular] → H+ [cytosol] + N-methylsalsolinol [cytosol]
   Genes: SLC29A4

3203. Transport by Ent1/Ent2 into Extracellular Space
   quinonoid dihydrobiopterin [extracellular] → quinonoid dihydrobiopterin [cytosol]
   Genes: SLC29A1 or SLC29A2

3204. Transport by Ent1/Ent2 into Extracellular Space (reversible)
   quinonoid dihydrobiopterin [cytosol] → quinonoid dihydrobiopterin [extracellular]
   Genes: SLC29A1 or SLC29A2

3205. Transport of Cocaine
   cocaine [extracellular] → cocaine [cytosol]

3206. Transport of Cocaine, Endoplasmic Reticulum
   cocaine [cytosol] → cocaine [endoplasmic reticulum]

3207. Transport of Cocaine, Endoplasmic Reticulum (reversible)
   cocaine [endoplasmic reticulum] → cocaine [cytosol]

3208. Transport of Cocaine (reversible)
   cocaine [cytosol] → cocaine [extracellular]

3209. Transport of Gd1B
   GD1b [cytosol] → GD1b [lysosome]

3210. Transport of Gd1B  (reversible)
   GD1b [lysosome] → GD1b [cytosol]

3211. HMR_4969
   nicotinamide [cytosol] → nicotinamide [extracellular]

3212. (reversible)
   nicotinamide [extracellular] → nicotinamide [cytosol]

3213. (arm)
   activation-ppara → pmet_HMR_0025  (nucleus)
   Genes: ME1 or TRIB3 or HMGCS1 or G0S2 or SLC27A1 or GLIPR1 or RGL1 or TNFRSF21 or TIAM2 or PLIN2 or NPAS2 or TXNRD1

3214. (No1)
   2.0455e-06 prot_P48163 [extracellular] + pmet_HMR_0025 [nucleus] → activation-ppara [cytosol]
   Genes: ME1

3215. (arm)
   activation-ppara → pmet_HMR_0030  (cytosol)
   Genes: FAS or SREBF1 or SCD or PLTP or CBX1 or CPT1A or EHHADH or ACADM or SLC27A1 or FADS2 or PLIN2 or FADS1 or ACSL1 or CPT2 or ACOX1 or ABCA1 or PEX11A or SLC27A4 or ANGPTL4 or FASN or CIDEA or PNPLA2 or DGAT1 or ACACA

3216. (No1)
   pmet_HMR_0030 [cytosol] + 6.6138e-11 prot_P25445 [extracellular] → activation-ppara [nucleus]
   Genes: FAS

3217. (No2)
   pmet_HMR_0030 [cytosol] + 6.6138e-11 prot_P36956 [extracellular] → activation-ppara [nucleus]
   Genes: SREBF1

3218. (No3)
   0.00079365 prot_O00767 [extracellular] + pmet_HMR_0030 [cytosol] → activation-ppara [nucleus]
   Genes: SCD

3219. (No4)
   pmet_HMR_0030 [cytosol] + 6.6138e-11 prot_P55058 [extracellular] → activation-ppara [nucleus]
   Genes: PLTP

3220. (No5)
   pmet_HMR_0030 [cytosol] + 6.6138e-11 prot_P83916 [extracellular] → activation-ppara [nucleus]
   Genes: CBX1

3221. (No6)
   0.0057438 prot_P50416 [extracellular] + pmet_HMR_0030 [cytosol] → activation-ppara [nucleus]
   Genes: CPT1A

3222. (No7)
   1.5288e-07 prot_Q08426 [extracellular] + pmet_HMR_0030 [cytosol] → activation-ppara [nucleus]
   Genes: EHHADH

3223. (No8)
   1.4468e-05 prot_P11310 [extracellular] + pmet_HMR_0030 [cytosol] → activation-ppara [nucleus]
   Genes: ACADM

3224. (No9)
   4.6296e-05 prot_Q6PCB7 [extracellular] + pmet_HMR_0030 [cytosol] → activation-ppara [nucleus]
   Genes: SLC27A1

3225. (No10)
   0.0073409 prot_O95864 [extracellular] + pmet_HMR_0030 [cytosol] → activation-ppara [nucleus]
   Genes: FADS2

3226. (No11)
   6.6138e-11 prot_Q99541 [extracellular] + pmet_HMR_0030 [cytosol] → activation-ppara [nucleus]
   Genes: PLIN2

3227. (No12)
   0.00079365 prot_O60427 [extracellular] + pmet_HMR_0030 [cytosol] → activation-ppara [nucleus]
   Genes: FADS1

3228. (No13)
   0.00023148 prot_P33121 [extracellular] + pmet_HMR_0030 [cytosol] → activation-ppara [nucleus]
   Genes: ACSL1

3229. (No14)
   0.0057438 prot_P23786 [extracellular] + pmet_HMR_0030 [cytosol] → activation-ppara [nucleus]
   Genes: CPT2

3230. (No15)
   12.8601 prot_Q15067 [extracellular] + pmet_HMR_0030 [cytosol] → activation-ppara [nucleus]
   Genes: ACOX1

3231. (No16)
   pmet_HMR_0030 [cytosol] + 6.6138e-11 prot_O95477 [extracellular] → activation-ppara [nucleus]
   Genes: ABCA1

3232. (No17)
   pmet_HMR_0030 [cytosol] + 6.6138e-11 prot_O75192 [extracellular] → activation-ppara [nucleus]
   Genes: PEX11A

3233. (No18)
   4.6296e-05 prot_Q6P1M0 [extracellular] + pmet_HMR_0030 [cytosol] → activation-ppara [nucleus]
   Genes: SLC27A4

3234. (No19)
   pmet_HMR_0030 [cytosol] + 6.6138e-11 prot_Q9BY76 [extracellular] → activation-ppara [nucleus]
   Genes: ANGPTL4

3235. (No20)
   6.6138e-11 prot_P49327 [extracellular] + pmet_HMR_0030 [cytosol] → activation-ppara [nucleus]
   Genes: FASN

3236. (No21)
   pmet_HMR_0030 [cytosol] + 6.6138e-11 prot_O60543 [extracellular] → activation-ppara [nucleus]
   Genes: CIDEA

3237. (No22)
   3.1095e-08 prot_Q96AD5 [extracellular] + pmet_HMR_0030 [cytosol] → activation-ppara [nucleus]
   Genes: PNPLA2

3238. (No23)
   0.031746 prot_O75907 [extracellular] + pmet_HMR_0030 [cytosol] → activation-ppara [nucleus]
   Genes: DGAT1

3239. (No2)
   pmet_HMR_0025 [nucleus] + 2.0455e-06 prot_Q96RU7 [extracellular] → activation-ppara [cytosol]
   Genes: TRIB3

3240. (No3)
   0.00018275 prot_Q01581 [extracellular] + pmet_HMR_0025 [nucleus] → activation-ppara [cytosol]
   Genes: HMGCS1

3241. (No4)
   pmet_HMR_0025 [nucleus] + 2.0455e-06 prot_P27469 [extracellular] → activation-ppara [cytosol]
   Genes: G0S2

3242. (No5)
   4.6296e-05 prot_Q6PCB7 [extracellular] + pmet_HMR_0025 [nucleus] → activation-ppara [cytosol]
   Genes: SLC27A1

3243. (No6)
   pmet_HMR_0025 [nucleus] + 2.0455e-06 prot_P48060 [extracellular] → activation-ppara [cytosol]
   Genes: GLIPR1

3244. (No7)
   pmet_HMR_0025 [nucleus] + 2.0455e-06 prot_Q9NZL6 [extracellular] → activation-ppara [cytosol]
   Genes: RGL1

3245. (No8)
   pmet_HMR_0025 [nucleus] + 2.0455e-06 prot_O75509 [extracellular] → activation-ppara [cytosol]
   Genes: TNFRSF21

3246. (No9)
   pmet_HMR_0025 [nucleus] + 2.0455e-06 prot_Q8IVF5 [extracellular] → activation-ppara [cytosol]
   Genes: TIAM2

3247. (No10)
   pmet_HMR_0025 [nucleus] + 2.0455e-06 prot_Q99541 [extracellular] → activation-ppara [cytosol]
   Genes: PLIN2

3248. (No11)
   pmet_HMR_0025 [nucleus] + 2.0455e-06 prot_Q99743 [extracellular] → activation-ppara [cytosol]
   Genes: NPAS2

3249. (No12)
   5.9647e-06 prot_Q16881 [extracellular] + pmet_HMR_0025 [nucleus] → activation-ppara [cytosol]
   Genes: TXNRD1

3250. (No1)
   3alpha,7alpha,12alpha-trihydroxy-5beta-cholestanate [cytosol] + 0.00023148 prot_O14975 [extracellular] → 3alpha,7alpha,12alpha-trihydroxy-5beta-cholestanate [endoplasmic reticulum]
   Genes: SLC27A2

3251. (reversible) (No1)
   3alpha,7alpha,12alpha-trihydroxy-5beta-cholestanate [endoplasmic reticulum] + 0.00023148 prot_O14975 [extracellular] → 3alpha,7alpha,12alpha-trihydroxy-5beta-cholestanate [cytosol]
   Genes: SLC27A2

3252. (No1)
   3alpha,7alpha,12alpha-trihydroxy-5beta-cholestanate [cytosol] + 0.00023148 prot_O14975 [extracellular] → 3alpha,7alpha,12alpha-trihydroxy-5beta-cholestanate [mitochondria]
   Genes: SLC27A2

3253. (reversible) (No1)
   3alpha,7alpha,12alpha-trihydroxy-5beta-cholestanate [mitochondria] + 0.00023148 prot_O14975 [extracellular] → 3alpha,7alpha,12alpha-trihydroxy-5beta-cholestanate [cytosol]
   Genes: SLC27A2

3254. (No1)
   25(R)THCA-CoA [cytosol] + 0.00061492 prot_Q9UNU6 [extracellular] → 25(R)THCA-CoA [mitochondria]
   Genes: CYP8B1

3255. (reversible) (No1)
   25(R)THCA-CoA [mitochondria] + 0.00061492 prot_Q9UNU6 [extracellular] → 25(R)THCA-CoA [cytosol]
   Genes: CYP8B1

3256. (arm)
   valeric acid → pmet_HMR_0164  (extracellular)
   Genes: FABP3 or SLC27A1 or SLC27A3 or FABP5 or SLC27A4 or FABP6

3257. (No1)
   4.6296e-05 prot_P05413 [extracellular] + pmet_HMR_0164 [extracellular] → valeric acid [cytosol]
   Genes: FABP3

3258. (reversible) (arm)
   valeric acid → pmet_HMR_0164_REV  (cytosol)
   Genes: FABP3 or SLC27A1 or SLC27A3 or FABP5 or SLC27A4 or FABP6

3259. (reversible) (No1)
   4.6296e-05 prot_P05413 [extracellular] + pmet_HMR_0164_REV [cytosol] → valeric acid [extracellular]
   Genes: FABP3

3260. (reversible) (No2)
   4.6296e-05 prot_Q6PCB7 [extracellular] + pmet_HMR_0164_REV [cytosol] → valeric acid [extracellular]
   Genes: SLC27A1

3261. (reversible) (No3)
   4.6296e-05 prot_Q5K4L6 [extracellular] + pmet_HMR_0164_REV [cytosol] → valeric acid [extracellular]
   Genes: SLC27A3

3262. (reversible) (No4)
   4.6296e-05 prot_Q01469 [extracellular] + pmet_HMR_0164_REV [cytosol] → valeric acid [extracellular]
   Genes: FABP5

3263. (reversible) (No5)
   4.6296e-05 prot_Q6P1M0 [extracellular] + pmet_HMR_0164_REV [cytosol] → valeric acid [extracellular]
   Genes: SLC27A4

3264. (reversible) (No6)
   4.6296e-05 prot_P51161 [extracellular] + pmet_HMR_0164_REV [cytosol] → valeric acid [extracellular]
   Genes: FABP6

3265. (No2)
   4.6296e-05 prot_Q6PCB7 [extracellular] + pmet_HMR_0164 [extracellular] → valeric acid [cytosol]
   Genes: SLC27A1

3266. (No3)
   4.6296e-05 prot_Q5K4L6 [extracellular] + pmet_HMR_0164 [extracellular] → valeric acid [cytosol]
   Genes: SLC27A3

3267. (No4)
   4.6296e-05 prot_Q01469 [extracellular] + pmet_HMR_0164 [extracellular] → valeric acid [cytosol]
   Genes: FABP5

3268. (No5)
   4.6296e-05 prot_Q6P1M0 [extracellular] + pmet_HMR_0164 [extracellular] → valeric acid [cytosol]
   Genes: SLC27A4

3269. (No6)
   4.6296e-05 prot_P51161 [extracellular] + pmet_HMR_0164 [extracellular] → valeric acid [cytosol]
   Genes: FABP6

3270. (arm)
   hexanoic acid → pmet_HMR_0167  (extracellular)
   Genes: FABP3 or SLC27A1 or SLC27A3 or FABP5 or SLC27A4 or FABP6

3271. (No1)
   4.6296e-05 prot_P05413 [extracellular] + pmet_HMR_0167 [extracellular] → hexanoic acid [cytosol]
   Genes: FABP3

3272. (reversible) (arm)
   hexanoic acid → pmet_HMR_0167_REV  (cytosol)
   Genes: FABP3 or SLC27A1 or SLC27A3 or FABP5 or SLC27A4 or FABP6

3273. (reversible) (No1)
   4.6296e-05 prot_P05413 [extracellular] + pmet_HMR_0167_REV [cytosol] → hexanoic acid [extracellular]
   Genes: FABP3

3274. (reversible) (No2)
   4.6296e-05 prot_Q6PCB7 [extracellular] + pmet_HMR_0167_REV [cytosol] → hexanoic acid [extracellular]
   Genes: SLC27A1

3275. (reversible) (No3)
   4.6296e-05 prot_Q5K4L6 [extracellular] + pmet_HMR_0167_REV [cytosol] → hexanoic acid [extracellular]
   Genes: SLC27A3

3276. (reversible) (No4)
   4.6296e-05 prot_Q01469 [extracellular] + pmet_HMR_0167_REV [cytosol] → hexanoic acid [extracellular]
   Genes: FABP5

3277. (reversible) (No5)
   4.6296e-05 prot_Q6P1M0 [extracellular] + pmet_HMR_0167_REV [cytosol] → hexanoic acid [extracellular]
   Genes: SLC27A4

3278. (reversible) (No6)
   4.6296e-05 prot_P51161 [extracellular] + pmet_HMR_0167_REV [cytosol] → hexanoic acid [extracellular]
   Genes: FABP6

3279. (No2)
   4.6296e-05 prot_Q6PCB7 [extracellular] + pmet_HMR_0167 [extracellular] → hexanoic acid [cytosol]
   Genes: SLC27A1

3280. (No3)
   4.6296e-05 prot_Q5K4L6 [extracellular] + pmet_HMR_0167 [extracellular] → hexanoic acid [cytosol]
   Genes: SLC27A3

3281. (No4)
   4.6296e-05 prot_Q01469 [extracellular] + pmet_HMR_0167 [extracellular] → hexanoic acid [cytosol]
   Genes: FABP5

3282. (No5)
   4.6296e-05 prot_Q6P1M0 [extracellular] + pmet_HMR_0167 [extracellular] → hexanoic acid [cytosol]
   Genes: SLC27A4

3283. (No6)
   4.6296e-05 prot_P51161 [extracellular] + pmet_HMR_0167 [extracellular] → hexanoic acid [cytosol]
   Genes: FABP6

3284. (arm)
   heptylic acid → pmet_HMR_0170  (extracellular)
   Genes: FABP3 or SLC27A1 or SLC27A3 or FABP5 or SLC27A4 or FABP6

3285. (No1)
   4.6296e-05 prot_P05413 [extracellular] + pmet_HMR_0170 [extracellular] → heptylic acid [cytosol]
   Genes: FABP3

3286. (reversible) (arm)
   heptylic acid → pmet_HMR_0170_REV  (cytosol)
   Genes: FABP3 or SLC27A1 or SLC27A3 or FABP5 or SLC27A4 or FABP6

3287. (reversible) (No1)
   4.6296e-05 prot_P05413 [extracellular] + pmet_HMR_0170_REV [cytosol] → heptylic acid [extracellular]
   Genes: FABP3

3288. (reversible) (No2)
   4.6296e-05 prot_Q6PCB7 [extracellular] + pmet_HMR_0170_REV [cytosol] → heptylic acid [extracellular]
   Genes: SLC27A1

3289. (reversible) (No3)
   4.6296e-05 prot_Q5K4L6 [extracellular] + pmet_HMR_0170_REV [cytosol] → heptylic acid [extracellular]
   Genes: SLC27A3

3290. (reversible) (No4)
   4.6296e-05 prot_Q01469 [extracellular] + pmet_HMR_0170_REV [cytosol] → heptylic acid [extracellular]
   Genes: FABP5

3291. (reversible) (No5)
   4.6296e-05 prot_Q6P1M0 [extracellular] + pmet_HMR_0170_REV [cytosol] → heptylic acid [extracellular]
   Genes: SLC27A4

3292. (reversible) (No6)
   4.6296e-05 prot_P51161 [extracellular] + pmet_HMR_0170_REV [cytosol] → heptylic acid [extracellular]
   Genes: FABP6

3293. (No2)
   4.6296e-05 prot_Q6PCB7 [extracellular] + pmet_HMR_0170 [extracellular] → heptylic acid [cytosol]
   Genes: SLC27A1

3294. (No3)
   4.6296e-05 prot_Q5K4L6 [extracellular] + pmet_HMR_0170 [extracellular] → heptylic acid [cytosol]
   Genes: SLC27A3

3295. (No4)
   4.6296e-05 prot_Q01469 [extracellular] + pmet_HMR_0170 [extracellular] → heptylic acid [cytosol]
   Genes: FABP5

3296. (No5)
   4.6296e-05 prot_Q6P1M0 [extracellular] + pmet_HMR_0170 [extracellular] → heptylic acid [cytosol]
   Genes: SLC27A4

3297. (No6)
   4.6296e-05 prot_P51161 [extracellular] + pmet_HMR_0170 [extracellular] → heptylic acid [cytosol]
   Genes: FABP6

3298. (arm)
   octanoic acid → pmet_HMR_0173  (extracellular)
   Genes: FABP3 or SLC27A1 or SLC27A3 or FABP5 or SLC27A4 or FABP6

3299. (No1)
   4.6296e-05 prot_P05413 [extracellular] + pmet_HMR_0173 [extracellular] → octanoic acid [cytosol]
   Genes: FABP3

3300. (reversible) (arm)
   octanoic acid → pmet_HMR_0173_REV  (cytosol)
   Genes: FABP3 or SLC27A1 or SLC27A3 or FABP5 or SLC27A4 or FABP6

3301. (reversible) (No1)
   4.6296e-05 prot_P05413 [extracellular] + pmet_HMR_0173_REV [cytosol] → octanoic acid [extracellular]
   Genes: FABP3

3302. (reversible) (No2)
   4.6296e-05 prot_Q6PCB7 [extracellular] + pmet_HMR_0173_REV [cytosol] → octanoic acid [extracellular]
   Genes: SLC27A1

3303. (reversible) (No3)
   4.6296e-05 prot_Q5K4L6 [extracellular] + pmet_HMR_0173_REV [cytosol] → octanoic acid [extracellular]
   Genes: SLC27A3

3304. (reversible) (No4)
   4.6296e-05 prot_Q01469 [extracellular] + pmet_HMR_0173_REV [cytosol] → octanoic acid [extracellular]
   Genes: FABP5

3305. (reversible) (No5)
   4.6296e-05 prot_Q6P1M0 [extracellular] + pmet_HMR_0173_REV [cytosol] → octanoic acid [extracellular]
   Genes: SLC27A4

3306. (reversible) (No6)
   4.6296e-05 prot_P51161 [extracellular] + pmet_HMR_0173_REV [cytosol] → octanoic acid [extracellular]
   Genes: FABP6

3307. (No2)
   4.6296e-05 prot_Q6PCB7 [extracellular] + pmet_HMR_0173 [extracellular] → octanoic acid [cytosol]
   Genes: SLC27A1

3308. (No3)
   4.6296e-05 prot_Q5K4L6 [extracellular] + pmet_HMR_0173 [extracellular] → octanoic acid [cytosol]
   Genes: SLC27A3

3309. (No4)
   4.6296e-05 prot_Q01469 [extracellular] + pmet_HMR_0173 [extracellular] → octanoic acid [cytosol]
   Genes: FABP5

3310. (No5)
   4.6296e-05 prot_Q6P1M0 [extracellular] + pmet_HMR_0173 [extracellular] → octanoic acid [cytosol]
   Genes: SLC27A4

3311. (No6)
   4.6296e-05 prot_P51161 [extracellular] + pmet_HMR_0173 [extracellular] → octanoic acid [cytosol]
   Genes: FABP6

3312. (arm)
   nonanoic acid → pmet_HMR_0176  (extracellular)
   Genes: FABP3 or SLC27A1 or SLC27A3 or FABP5 or SLC27A4 or FABP6

3313. (No1)
   4.6296e-05 prot_P05413 [extracellular] + pmet_HMR_0176 [extracellular] → nonanoic acid [cytosol]
   Genes: FABP3

3314. (reversible) (arm)
   nonanoic acid → pmet_HMR_0176_REV  (cytosol)
   Genes: FABP3 or SLC27A1 or SLC27A3 or FABP5 or SLC27A4 or FABP6

3315. (reversible) (No1)
   4.6296e-05 prot_P05413 [extracellular] + pmet_HMR_0176_REV [cytosol] → nonanoic acid [extracellular]
   Genes: FABP3

3316. (reversible) (No2)
   4.6296e-05 prot_Q6PCB7 [extracellular] + pmet_HMR_0176_REV [cytosol] → nonanoic acid [extracellular]
   Genes: SLC27A1

3317. (reversible) (No3)
   4.6296e-05 prot_Q5K4L6 [extracellular] + pmet_HMR_0176_REV [cytosol] → nonanoic acid [extracellular]
   Genes: SLC27A3

3318. (reversible) (No4)
   4.6296e-05 prot_Q01469 [extracellular] + pmet_HMR_0176_REV [cytosol] → nonanoic acid [extracellular]
   Genes: FABP5

3319. (reversible) (No5)
   4.6296e-05 prot_Q6P1M0 [extracellular] + pmet_HMR_0176_REV [cytosol] → nonanoic acid [extracellular]
   Genes: SLC27A4

3320. (reversible) (No6)
   4.6296e-05 prot_P51161 [extracellular] + pmet_HMR_0176_REV [cytosol] → nonanoic acid [extracellular]
   Genes: FABP6

3321. (No2)
   4.6296e-05 prot_Q6PCB7 [extracellular] + pmet_HMR_0176 [extracellular] → nonanoic acid [cytosol]
   Genes: SLC27A1

3322. (No3)
   4.6296e-05 prot_Q5K4L6 [extracellular] + pmet_HMR_0176 [extracellular] → nonanoic acid [cytosol]
   Genes: SLC27A3

3323. (No4)
   4.6296e-05 prot_Q01469 [extracellular] + pmet_HMR_0176 [extracellular] → nonanoic acid [cytosol]
   Genes: FABP5

3324. (No5)
   4.6296e-05 prot_Q6P1M0 [extracellular] + pmet_HMR_0176 [extracellular] → nonanoic acid [cytosol]
   Genes: SLC27A4

3325. (No6)
   4.6296e-05 prot_P51161 [extracellular] + pmet_HMR_0176 [extracellular] → nonanoic acid [cytosol]
   Genes: FABP6

3326. (arm)
   undecylic acid → pmet_HMR_0183  (extracellular)
   Genes: FABP3 or SLC27A1 or SLC27A3 or FABP5 or SLC27A4 or FABP6

3327. (No1)
   4.6296e-05 prot_P05413 [extracellular] + pmet_HMR_0183 [extracellular] → undecylic acid [cytosol]
   Genes: FABP3

3328. (reversible) (arm)
   undecylic acid → pmet_HMR_0183_REV  (cytosol)
   Genes: FABP3 or SLC27A1 or SLC27A3 or FABP5 or SLC27A4 or FABP6

3329. (reversible) (No1)
   4.6296e-05 prot_P05413 [extracellular] + pmet_HMR_0183_REV [cytosol] → undecylic acid [extracellular]
   Genes: FABP3

3330. (reversible) (No2)
   4.6296e-05 prot_Q6PCB7 [extracellular] + pmet_HMR_0183_REV [cytosol] → undecylic acid [extracellular]
   Genes: SLC27A1

3331. (reversible) (No3)
   4.6296e-05 prot_Q5K4L6 [extracellular] + pmet_HMR_0183_REV [cytosol] → undecylic acid [extracellular]
   Genes: SLC27A3

3332. (reversible) (No4)
   4.6296e-05 prot_Q01469 [extracellular] + pmet_HMR_0183_REV [cytosol] → undecylic acid [extracellular]
   Genes: FABP5

3333. (reversible) (No5)
   4.6296e-05 prot_Q6P1M0 [extracellular] + pmet_HMR_0183_REV [cytosol] → undecylic acid [extracellular]
   Genes: SLC27A4

3334. (reversible) (No6)
   4.6296e-05 prot_P51161 [extracellular] + pmet_HMR_0183_REV [cytosol] → undecylic acid [extracellular]
   Genes: FABP6

3335. (No2)
   4.6296e-05 prot_Q6PCB7 [extracellular] + pmet_HMR_0183 [extracellular] → undecylic acid [cytosol]
   Genes: SLC27A1

3336. (No3)
   4.6296e-05 prot_Q5K4L6 [extracellular] + pmet_HMR_0183 [extracellular] → undecylic acid [cytosol]
   Genes: SLC27A3

3337. (No4)
   4.6296e-05 prot_Q01469 [extracellular] + pmet_HMR_0183 [extracellular] → undecylic acid [cytosol]
   Genes: FABP5

3338. (No5)
   4.6296e-05 prot_Q6P1M0 [extracellular] + pmet_HMR_0183 [extracellular] → undecylic acid [cytosol]
   Genes: SLC27A4

3339. (No6)
   4.6296e-05 prot_P51161 [extracellular] + pmet_HMR_0183 [extracellular] → undecylic acid [cytosol]
   Genes: FABP6

3340. (No1)
   ADP-ribose [cytosol] + 0.00016797 prot_P28907 [extracellular] → ADP-ribose [extracellular]
   Genes: CD38

3341. (reversible) (No1)
   ADP-ribose [extracellular] + 0.00016797 prot_P28907 [extracellular] → ADP-ribose [cytosol]
   Genes: CD38

3342. (arm)
   TAG-LD pool → pmet_HMR_0664  (cytosol)
   Genes: DAGLA or DAGLB

3343. (No1)
   4.2735e-08 prot_Q9Y4D2 [extracellular] + pmet_HMR_0664 [cytosol] → TAG-LD pool [endoplasmic reticulum]
   Genes: DAGLA

3344. (reversible) (arm)
   TAG-LD pool → pmet_HMR_0664_REV  (endoplasmic reticulum)
   Genes: DAGLA or DAGLB

3345. (reversible) (No1)
   4.2735e-08 prot_Q9Y4D2 [extracellular] + pmet_HMR_0664_REV [endoplasmic reticulum] → TAG-LD pool [cytosol]
   Genes: DAGLA

3346. (reversible) (No2)
   4.2735e-08 prot_Q8NCG7 [extracellular] + pmet_HMR_0664_REV [endoplasmic reticulum] → TAG-LD pool [cytosol]
   Genes: DAGLB

3347. (No2)
   4.2735e-08 prot_Q8NCG7 [extracellular] + pmet_HMR_0664 [cytosol] → TAG-LD pool [endoplasmic reticulum]
   Genes: DAGLB

3348. (arm)
   ceramide pool → pmet_HMR_0730  (cytosol)
   Genes: VAPA or CERT1 or VAPB or CSNK1G2 or PRKD1

3349. (No1)
   pmet_HMR_0730 [cytosol] + 0.0003268 prot_Q9P0L0 [extracellular] → ceramide pool [endoplasmic reticulum]
   Genes: VAPA

3350. (reversible) (arm)
   ceramide pool → pmet_HMR_0730_REV  (endoplasmic reticulum)
   Genes: VAPA or CERT1 or VAPB or CSNK1G2 or PRKD1

3351. (reversible) (No1)
   0.0003268 prot_Q9P0L0 [extracellular] + pmet_HMR_0730_REV [endoplasmic reticulum] → ceramide pool [cytosol]
   Genes: VAPA

3352. (reversible) (No2)
   0.0003268 prot_Q9Y5P4 [extracellular] + pmet_HMR_0730_REV [endoplasmic reticulum] → ceramide pool [cytosol]
   Genes: CERT1

3353. (reversible) (No3)
   0.0003268 prot_O95292 [extracellular] + pmet_HMR_0730_REV [endoplasmic reticulum] → ceramide pool [cytosol]
   Genes: VAPB

3354. (reversible) (No4)
   0.0003268 prot_P78368 [extracellular] + pmet_HMR_0730_REV [endoplasmic reticulum] → ceramide pool [cytosol]
   Genes: CSNK1G2

3355. (reversible) (No5)
   2.8058e-05 prot_Q15139 [extracellular] + pmet_HMR_0730_REV [endoplasmic reticulum] → ceramide pool [cytosol]
   Genes: PRKD1

3356. (No2)
   0.0003268 prot_Q9Y5P4 [extracellular] + pmet_HMR_0730 [cytosol] → ceramide pool [endoplasmic reticulum]
   Genes: CERT1

3357. (No3)
   pmet_HMR_0730 [cytosol] + 0.0003268 prot_O95292 [extracellular] → ceramide pool [endoplasmic reticulum]
   Genes: VAPB

3358. (No4)
   0.0003268 prot_P78368 [extracellular] + pmet_HMR_0730 [cytosol] → ceramide pool [endoplasmic reticulum]
   Genes: CSNK1G2

3359. (No5)
   2.8058e-05 prot_Q15139 [extracellular] + pmet_HMR_0730 [cytosol] → ceramide pool [endoplasmic reticulum]
   Genes: PRKD1

3360. (No1)
   2 H+ [cytosol] + prostaglandin G1 [cytosol] + 5.2659e-08 prot_P35354 [extracellular] → H2O [endoplasmic reticulum] + prostaglandin H1 [cytosol]
   Genes: PTGS2

3361. (reversible) (No1)
   H2O [endoplasmic reticulum] + prostaglandin H1 [cytosol] + 5.2659e-08 prot_P35354 [extracellular] → 2 H+ [cytosol] + prostaglandin G1 [cytosol]
   Genes: PTGS2